One subsystem of Path2Models BMID000000140796, a genome-scale metabolic model of Synechococcus sp. (strain JA-3-3Ab): 6 reactions and 8 genes.
The model assigns no subsystems; reactions are grouped by the KEGG pathway of their KEGG reaction, so a group may be only a fragment of its pathway. Arrows are two-way because the pipeline did not curate directions.

reaction | equation | compartment | EC | gene rule | PMID
alpha-D-Glucose 1-phosphate 1,6-phosphomutase | alpha-D-glucose 6-phosphate(2-) <=> alpha-D-glucose 1-phosphate(2-) | intracellular | 5.4.2.10, 5.4.2.2, 5.4.2.5, 5.4.2.6, 5.4.2.8 | CYA_1969 or MetaCyc_GHFX_9_MONOMER or MetaCyc_GHFX_1961_MONOMER | -
UTP:alpha-D-glucose-1-phosphate uridylyltransferase | H(+) + diphosphate(3-) + UDP-D-glucose(2-) <=> H(+) + UTP (3-) + alpha-D-glucose 1-phosphate(2-) | intracellular | 2.7.7.9 | MetaCyc_GHFX_1225_MONOMER | -
ATP:alpha-D-glucose 6-phosphotransferase | H(+) + alpha-D-glucose 6-phosphate(2-) + ADP <=> ATP + alpha-D-glucose | intracellular | 2.7.1.1, 2.7.1.2 | CYA_2134 | -
alpha-D-Glucose 6-phosphate phosphohydrolase | H2O + alpha-D-glucose 6-phosphate(2-) <=> phosphate + alpha-D-glucose | intracellular | 3.1.3.9 | CYA_2134 | -
sucrose glucohydrolase | sucrose + H2O <=> beta-D-fructofuranose + D-glucopyranose | intracellular | 3.2.1.10, 3.2.1.20, 3.2.1.26, 3.2.1.48 | CYA_2306 | -
UDP-glucose 4-epimerase | UDP-D-glucose(2-) <=> UDP-alpha-D-galactose | intracellular | 5.1.3.2 | CYA_2679 or MetaCyc_GHFX_2671_MONOMER | -

Subsystem: Galactose metabolism